Ubiquinone and other terpenoid-quinone biosynthesis in an organism or community that the file does not name
Subsystem of agita_genomic (mishakula-group/Dechloromonas_agitata_GSM), a genome-scale metabolic model of an organism or community that the file does not name. It holds 5 reactions and 2 genes.
The model file names no subsystems; reactions are grouped by the subsystem or pathway that their identifiers have in BiGG, VMH, KEGG or MetaCyc, so a group may be only a fragment of its pathway.

- S-Adenosyl-L-methionine0 [agitata_c] + 3-Demethylubiquinone-90 [agitata_c] + 0.01 agitata_rxn05003_agitata_c0_agitata_c upper bound [fraction_reaction] <=> S-Adenosyl-homocysteine0 [agitata_c] + Ubiquinone-90 [agitata_c] + 0.01 agitata_rxn05003_agitata_c0_agitata_c lower bound [fraction_reaction]. S-adenosyl-L-methionine:2-nonaprenyl-3-methyl-5-hydroxy-6-methoxy-1,4-benzoquinone 3-O-methyltransferase (EC 2.1.1.64), encoded by agitata_NZ_KI912532_1_3338645_3339340. KEGG R07235; MetaNetX MNXR110921.
- S-Adenosyl-L-methionine0 [agitata_c] + 2-Octaprenyl-3-methyl-5-hydroxy-6-methoxy-1,4-benzoquinone0 [agitata_c] + 0.01 agitata_rxn11946_agitata_c0_agitata_c upper bound [fraction_reaction] <=> S-Adenosyl-homocysteine0 [agitata_c] + H+0 [agitata_c] + Ubiquinone-80 [agitata_c] + 0.01 agitata_rxn11946_agitata_c0_agitata_c lower bound [fraction_reaction]. R05614 (EC 2.1.1.64), encoded by agitata_NZ_KI912532_1_3338645_3339340. KEGG R05614; MetaNetX MNXR109714.
- S-Adenosyl-L-methionine0 [agitata_c] + 3-Polyprenylcatechol0 [agitata_c] + 0.01 agitata_rxn14029_agitata_c0_agitata_c upper bound [fraction_reaction] <=> S-Adenosyl-homocysteine0 [agitata_c] + 2-Polyprenyl-6-methoxyphenol0 [agitata_c] + H+0 [agitata_c] + 0.01 agitata_rxn14029_agitata_c0_agitata_c lower bound [fraction_reaction]. S-adenosyl-L-methionine:3-polyprenylcatechol 1-O-methyltransferase (EC 2.1.1.222), encoded by agitata_NZ_KI912532_1_3338645_3339340.
- S-Adenosyl-L-methionine0 [agitata_c] + 3-Polyprenyl-4,5-dihydroxybenzoate0 [agitata_c] + 0.01 agitata_rxn14042_agitata_c0_agitata_c upper bound [fraction_reaction] <=> S-Adenosyl-homocysteine0 [agitata_c] + 3-Polyprenyl-4-hydroxy-5-methoxybenzoate0 [agitata_c] + H+0 [agitata_c] + 0.01 agitata_rxn14042_agitata_c0_agitata_c lower bound [fraction_reaction]. S-adenosyl-L-methionine:3-Polyprenyl-4,5-dihydroxylate 5-O-methyltransferase (EC 2.1.1.114), encoded by agitata_NZ_KI912532_1_3338624_3339340.
- S-Adenosyl-L-methionine0 [agitata_c] + 2-Polyprenyl-3-methyl-5-hydroxy-6-methoxy-1,4-benzoquinone0 [agitata_c] + 0.01 agitata_rxn15785_agitata_c0_agitata_c upper bound [fraction_reaction] <=> S-Adenosyl-homocysteine0 [agitata_c] + Q0 [agitata_c] + H+0 [agitata_c] + 0.01 agitata_rxn15785_agitata_c0_agitata_c lower bound [fraction_reaction]. R08781 (EC 2.1.1.64), encoded by agitata_NZ_KI912532_1_3338645_3339340.

Genes: agitata_NZ_KI912532_1_3338645_3339340, agitata_NZ_KI912532_1_3338624_3339340